One subsystem of AGORA2 Bacteroides sp 2 1 22, a genome-scale metabolic model of Bacteroides sp 2 1 22, version 2.01: 442 reactions and 107 genes.

1. Demand for ATP, Cytosolic
   ATP + Water → ADP + proton + hydrogenphosphate  (cytosol)
   MetaNetX MNXR892

2. DNA replication
   → DNA replication  (cytosol)
   Genes: 469588.3.peg.1197 or 469588.3.peg.1202 or 469588.3.peg.1285 or (469588.3.peg.1362 and 469588.3.peg.2853) or 469588.3.peg.1426 or 469588.3.peg.1434 or 469588.3.peg.195 or 469588.3.peg.1952 or 469588.3.peg.2162 or 469588.3.peg.2227 or 469588.3.peg.2379 or 469588.3.peg.2429 or 469588.3.peg.3145 or (469588.3.peg.3466 and 469588.3.peg.3468 and 469588.3.peg.4478) or 469588.3.peg.3799 or 469588.3.peg.3962 or 469588.3.peg.40 or 469588.3.peg.4540 or 469588.3.peg.644 or 469588.3.peg.748 or 469588.3.peg.846 or 469588.3.peg.885 or 469588.3.peg.971

3. Protein biosynthesis
   → Protein biosynthesis  (cytosol)
   Genes: 469588.3.peg.1090 and 469588.3.peg.1405 and 469588.3.peg.1406 and 469588.3.peg.1407 and 469588.3.peg.1466 and 469588.3.peg.1569 and 469588.3.peg.1918 and 469588.3.peg.194 and 469588.3.peg.2091 and 469588.3.peg.2140 and 469588.3.peg.2350 and 469588.3.peg.2361 and 469588.3.peg.2362 and 469588.3.peg.2389 and 469588.3.peg.2763 and 469588.3.peg.2765 and 469588.3.peg.2766 and 469588.3.peg.277 and 469588.3.peg.3040 and 469588.3.peg.3081 and 469588.3.peg.3089 and 469588.3.peg.3100 and 469588.3.peg.3101 and 469588.3.peg.3102 and 469588.3.peg.3167 and 469588.3.peg.3216 and 469588.3.peg.3564 and 469588.3.peg.3565 and 469588.3.peg.3566 and 469588.3.peg.3626 and 469588.3.peg.412 and 469588.3.peg.4135 and 469588.3.peg.4212 and 469588.3.peg.4311 and 469588.3.peg.4332 and 469588.3.peg.4526 and 469588.3.peg.513 and 469588.3.peg.689 and 469588.3.peg.745 and 469588.3.peg.836 and 469588.3.peg.889 and 469588.3.peg.893 and 469588.3.peg.900 and 469588.3.peg.901 and 469588.3.peg.902 and 469588.3.peg.906 and 469588.3.peg.907 and 469588.3.peg.909 and 469588.3.peg.910 and 469588.3.peg.911 and 469588.3.peg.912 and 469588.3.peg.913 and 469588.3.peg.914 and 469588.3.peg.915 and 469588.3.peg.916 and 469588.3.peg.917 and 469588.3.peg.918 and 469588.3.peg.919 and 469588.3.peg.920 and 469588.3.peg.921 and 469588.3.peg.922 and 469588.3.peg.923 and 469588.3.peg.924 and 469588.3.peg.925 and 469588.3.peg.926 and 469588.3.peg.927 and 469588.3.peg.928 and 469588.3.peg.929 and 469588.3.peg.933 and 469588.3.peg.934 and 469588.3.peg.935 and 469588.3.peg.936 and 469588.3.peg.938

4. RNA transcription
   → RNA transcription  (cytosol)
   Genes: 469588.3.peg.1201 and 469588.3.peg.1660 and 469588.3.peg.213 and 469588.3.peg.3736 and 469588.3.peg.415 and 469588.3.peg.903 and 469588.3.peg.904 and 469588.3.peg.937

Boundary reactions, cytosol, leaves the system: 4-Hydroxy-benzyl alcohol; S-Adenosyl-4-methylthio-2-oxobutanoate; Biotin; 5-Deoxyadenosine; KDO(2)-lipid IV(A) with laurate; Protoheme; [ThiS protein].

Boundary reactions, extracellular space, both ways: 1-hydroxy S-ibuprofen; 1-hydroxy S-ibuprofen-glucuronide; 1-OH-midazolam-glucuronide; 1-OH-midazolam; 2-hydroxy-atorvastatin-acid / ortho-hydroxy-atorvastatin acid; 2-hydroxy-atorvastatin-acyl-glucuronide; 2-hydroxy-atorvastatin-lactone / ortho-hydroxy-atorvastatin lactone; 2-hydroxy-atorvastatin-lactone-glucuronide; 2-hydroxy-S-ibuprofen; 2-hydroxy S-ibuprofen-glucuronide; 2-Hydroxycarbamazepine; 2-Hydroxy Carbamazepine Glucuronide; 2-Hydroxymetronidazole; 2-Hydroxymetronidazole Glucuronide; 3-hydroxy S-ibuprofen; 3-hydroxy S-ibuprofen-glucuronide; 3-methoxy-acetaminophen; 3-Hydroxycarbamazepine; 3-Hydroxy Carbamazepine Glucuronide; 3-Hydroxydesloratadine; 3-Hydroxydesloratadine Glucuronide; 3-Hydroxy N-Desethylamiodarone (3-Hydroxy_MDEA) (M8); 3-Hydroxy N-Desethylamiodarone Glucuronide (3-Hydroxy_MDEA_Glc) (M15); 3-Hydroxymorphinan; 3-Hydroxymorphinan O-Glucuronide; 4-Dehydroxytempol; 4-Dehydroxytempol 1-O-Glucuronide; 4-OH-midazolam-glucuronide; 4-Hydroxydiclofenac; 4-Hydroxydiclofenac Glucuronide; 4-Hydroxybenzyl Ketoprofen; 4-Hydroxybenzyl Ketoprofen Glucuronide; 4-Hydroxy Levamisole (M1); 4-Hydroxy Levamisole Glucuronide; 4-Hydroxymethamphetamine; 4-Hydroxymethamphetamine Glucuronide; 4-Hydroxypropanolol; 4-Hydroxypropranolol Glucuronide; 4-Hydroxytriazolam; 4-Hydroxy Triazolam Glucuronide; 4-Hydroxyvoriconazole; 4-Hydroxyvoriconazole Glucuronide; 4-OH-midazolam; 5-Hydroxy-Sulfapyridine; 5-Hydroxy-Sulfapyridine-O-Glucuronide; 5-hydroxy-fluvastatin; 5-hydroxy-fluvastatin-glucuronide; 6-beta-OH-gliclazide; 6-beta-OH-gliclazide-glucuronide; 6-hydroxy-fluvastatin; 6-hydroxy-fluvastatin-glucuronide; 7-Aminoclonazepam; 7-beta-OH-gliclazide; 7-beta-OH-gliclazide-glucuronide; 7-Dehydrochenodeoxycholate; 3alpha,12alpha-Dihydroxy-7-oxo-5beta-cholanate; 7-hydroxy-Efavirenz; 7-hydroxy-Efavirenz Glucuronide; 8,14-Dihydroxyefavirenz; 8,14-Dihydroxyefavirenz Glucuronide; 8-hydroxy-Efavirenz; 8-hydroxy-Efavirenz Glucuronide; chenodeoxycholate; N-Hydroxylated Phenacetin; N-Hydroxylated Phenacetin Glucuronide; R-6-Hydroxywarfarin; R-6-Hydroxywarfarin Glucuronate; R-7-Hydroxywarfarin; R-7-Hydroxy Warfarin Glucuronate; R-8-Hydroxywarfarin; R-8-Hydroxywarfarin Glucuronate; S-4-Hydroxywarfarin; S-4-Hydroxywarfarin Glucuronate; S-6-Hydroxywarfarin; S-6-Hydroxywarfarin Glucuronate; Acetate; Acetyl 4-Aminobenzoylglycine; Acetyl 4-Aminobenzoylglycine Glucuronide; acetaminophen/ paracetamol; Acetaminophen Glucuronide; Acetaminophen glucuronide; Adenosine; Adenosylcobalamin; 4-Hydroxyalprazolam; 4-Hydroxyalprazolam Glucuronide; Alpha-Hydroxyalprazolam; Alpha-Hydroxyalprazolam Glucuronide; Desmethylalfentanil (AM14); Desmethylalfentanil Glucuronide (AM14 Glucuronide); AM1c (cyclosporine); AM1c-glucuronide (cyclosporine); N-(4-Hydroxyphenyl)Propanamide (AM5); N-(4-Hydroxyphenyl)Propanamide Glucuronide (AM5 Glucuronide); Desmethylnoralfentanil (AM6); Desmethylnoralfentanil Glucuronide (AM6 Glucuronide); Amiodarone; Carboxylamiodarone (M12); Carboxylamiodarone Glucuronide (M19); Amiodarone Glucuronide (M16); 4-Aminobenzoylglycine; 4-Aminobenzoylglycine Glucuronide; Oxidation Product Of M3 M6; Amantadine M6 Glucuronide; 7-Amino Nitrozepam; L-arabinose; Arabinotriose; Arsenobetaine; atorvastatin-acid; atorvastatin-acyl-glucuronide / G2; atorvastatin-ether-glucuronide -G1; atorvastatin-lactone; atorvastatin-lactone-ether-glucuronide / G3; (Bis-(P-Hydroxyphenyl)-Pyridyl-2-Methane; Bis-(P-Hydroxy-Phenyl)-Pyridyl-2-Methane Glucuronide; BILR 355; BILR M10; BILR M12; BILR M14; BILR M15; BILR M16; BILR M7; Brivudine; Bosentan; Bosentan Glucuronide; (E)-5-(2-Bromovinyl)Uracil; benzoate; Benzoic Acid Glucuronide; calcium(2+); S-carboxy ibuprofen; S-carboxy ibuprofen glucuronide; Cob(I)alamin; Cob(II)alamin; Carbamazepine; Carbamazepine Glucuronide; Cadmium; CD6168; CD6168 Glucuronide; Chloramphenicol; Chloramphenicol 3-Glucuronide; Cholate; Citrate; Chloride; Celecoxib; Carboxycelecoxib; Carboxycelecoxib Glucuronide; Celecoxib Glucuronide; Clopidogrel Carboxylic Acid; Clopidogrel Acyl-Beta-D-Glucuronide; Carbon dioxide; Co2+.

Boundary reactions, extracellular space, both ways: chromate; cerivastatin-M1; cerivastatin-M23; crotonobetaine; Cu2+; cerivastatin-M1-glucuronide; cerivastatin-M23-glucuronide; Cytidine; Clonazepam; Deaminated Amiodarone (M5); Deaminated Amiodarone Glucuronide (M14); 2-deoxyadenosine; Diclofenac; Diclofenac Acyl Glucuronide; Deoxycytidine; Di-N-Desethylamiodarone (DDEA); Di-N-Desethylamiodarone Glucuronide Conjugate (DDEA_Glc); Desmethylastemizole; Desmethylastemozole Glucuronide; Gemcitabine; 2,2-Difluorodeoxyuridine; glycochenodeoxycholate; Deoxyguanosine; Digoxin; Digoxin 16-Glucuronide; Deoxyinosine; Deleobuvir; Deleobuvir Glucuronide; 5-O-Desmethyl Donepezil; 6-O-Desmethyldonepezil; Donepezil Metabolite M11; Donepezil Metabolite M12; Donepezil Metabolite M13; Donepezil Metabolite M14; Donepezil Metabolite M9; Etravarine Dihydroxylated (M4, M5, M6); Etravarine Dihydroxylated Glucuronide; Dihydroxyvoriconazole; Dihydroxyvoriconazole Glucuronide; Deoxyuridine; Dextrorphan; Dextrorphan O-Glucuronide; Efavirenz; Efavirenz Glucuronide; Eltrombopag; Eltrombopag Glucuronide (M2); Eltrombopag M3 (Glucuronide Conjugate); Eltrombopag M4 (Glucuronide Conjugate); Estradiol c; 17beta-estradiol 3-glucosiduronic acid; Estriol c; 16-Glucuronide-estriol; Estrone cytosol; estrone 3-glucosiduronic acid; Ezetimibe; Ezetimibe Glucuronide; Fe2+; Fe3+; Formate; D-Fructose; Fumarate; fluvastatin; fluvstatin-glucuronide; des-isopropyl-dihydro-fluvastatin-tetranor; des-isopropyl-dihydro-fluvastatin-tetranor-glucuronide; D-Galactose; galactitol; D-Galacturonate; gamma-butyrobetaine; glycocholate; glucuronide-conjugate of 3-methoxy-acetaminophen; D-glucuronate; Galantamine; Galantamine Glucuronide; Glycine; glycine betaine; Gemfibrozil; Gemfibrozil 1-O-Beta-Glucuronide; Gemfibrozil M1 (4-Ring Hydroxylated Metabolite); Gemfibrozil M2 (Benzyl Alcohol Metabolite); Gemfibrozil M3 (Benzoic Acid Metabolite); M3 Glucuronide; M2 Glucuronide; M1 Glucuronide; Guanosine; glucuronide-thiomethyl-acetaminophen conjugate; proton; Hydrogen; Water; Hg2+; Hesperetin; Hesperetin 3,7-Diglucuronide; Hesperetin 3-O-Glucuronide (Aglycone Of Hesperidin); Hesperetin 3-O-Sulfate; Hesperetin 3-O-Glucuronide 7-Sulfate; Hesperetin 7-O-Glucuronide (Aglycone Of Hesperidin); Hesperetin 7-O-Sulfate; Hesperetin 7-O-Glucuronide 3-Sulfate; ibuprofen-S; ibuprofen acyl glucuronide; Indomethacin; Indomethacin Glucuronide; Indole; Inosine; Indinavir; Indanyl Glucuronide M1; Isobutyrate, 2-Methylpropanoate; Isocaproate; Isosorbide 5-Mononitrate; Isosorbide 5-Mononitrate 2-Beta-D-Glucuronide; Isovalerate, 3-Methylbutanoate; potassium; Ketoprofen (2-(3-Benzoylphenyl)Propionic Acid); Ketoprofen Glucuronide; D-lactate; L-lactate; Lactulose; L-leucine; Losartan-E3174/ losartan-M6; Losartan; Losartan-N1-glucuronide; Losartan-M4 (glucuronide derivative); Losartan-N2-glucuronide / Losartan-M7; L-lysine; mannotriose (beta-1,4); Midazolam; Midazolam Glucuronide; Midazolam-Glucuronide; methanol; L-methionine; magnesium; Misonidazole; Misonidazole Glucuronide; Mn2+; Menaquinone 8; Morphine; Morphine 3-Glucuronide; Morphine 6-Glucuronide; Metronidazole; Metronidazole Beta-D-Glucuronide; Sodium; Nicotinate; Nitrosochloramphenicol; Ammonium; Nitrite; Nisoldipine (M5); Nisoldipine (M5) Glucuronide; Norverapamil; Norverapamil Glucuronide; Nitrazepam, Benzalin, Neozepam.

Boundary reactions, extracellular space, both ways: O2; O-Desmethylepigalantamine; O-Desmethylepigalantamine Glucuronide; O-Desmethylgalantamine; O-Desmethylgalantamine Glucuronide; Etravarine Monohydroxylated (M1, M2, M3); Etravarine Monohydroxylated Glucuronide (M7); P-Hydroxyphenobarbital; Phenobarbital O-Glucuronide; Lead; p-Cresol; p-hydroxyphenylpropionic acid; 3-(3-Hydroxyphenyl)Propionate Glucuronide; Phenacetin Glucuronide; hydrogenphosphate; Pimelate; Propionate; Diphosphate; L-proline; Probenecid; Probenecid Acyl Beta-D-Glucuronide; Prontosil; Prontosil Glucuronide; Propranolol; Propranolol Glucuronide; Paroxetine Mi; Paroxetine Mii; Paroxetine Mii Glucuronide; Paroxetine Mi Glucuronide; Putrescine; pitavastatin; pitavastatin-glucuronide; pravastatin; pravastatin glucuronide; Pyridoxamine; Pyridoxal; Pyridoxine; R406; Lactam N-Glucuronide Of R406; R529; Glucuronide R529; R788 (Fostamatinib); Regorafenib; regorafenib-N-ß-glucuronide; Repaglinide; Repaglinide Acyl-Beta-D-Glucuronide; L-Rhamnose; SKF 104557 (N-Despropyl Ropinirole); SKF 104557 Carbamyl Glucuronide; SKF 96990; SKF 96990 Glucuronide; Hydroxy Ropinirole; SKF 89124 Glucuronide; rosuvastatin; rosuvastatin-glucuronide; Sb-611855 (Intermediate Of M3); Sb_Y (Intermediate Of M4); SCH 488128; SCH 57871; SCH 57871 Glucuronide; Nw 1689 (N-Dealkylated Safinamide); Nw 1689 Acyl Glucuronide; Sulfathiazole; Sulfathiazole Glucuronide; simvastatin-acyl-glucuronide; 2-Sulfamoylacetylphenol; 2-Sulfamoylacetylphenol Glucuronide; simvastatin dihydroxy acid form; SN-38; SN38 glucuronide; sulfate; Spermidine; Sulfinpyrazone; Sulfinpyrazone Glucuronide; Sulfinpyrazone Sulfone; Sulfinpyrazone Sulfone Glucuronide; Sorivudine; Sitagliptin; Sitagliptin M3 (Ether Glucuronide Conjugate Of A Hydroxylated Derivative); Sitagliptin M4 (N-Carbomyl Glucuronide Conjugate); Stachyose; Succinate; N-(2-Methyl-3-Chlorophenyl)-Anthranilic Acid; Taurine; taurocholate; taurochenodeoxycholate; Troglitazone; Troglitazone Glucuronide; thiomethyl-sulphoxide-conjugate-acetaminophen; Thymidine; Tolfenamic Acid; Tolfenamic Acid 1A; Tolfenamic Acid 1B; Tolfenamic Acid 1X; Tolfenamic Acid 2; Tolfenamic Acid 2A; Tolfenamic Acid 3; Tolfenamic Acid 4; N-(2-Hydroxymethyl-3-Chlorophenyl)-Anthranilic Acid; N-(2-Hydroxymethyl-3-Chloro-4-Hydroxyphenyl)-Anthranilic Acid; N-(2-Formyl-3-Chlorophenyl) Anthranilic Acid; N-(2-Methyl-3- Chloro-4-Hydroxyphenyl)-Anthranilic Acid; Tolfenamic Acid M4A; N-(2-Methyl-3-Chloro-5-Hydroxyphenyl)-Anthranilic Acid; Tolfenamic Acid M5A; Tolfenamic Acid M5B; N-(2-Carboxy-3-Chlorophenyl)-Anthranilic Acid; N-(2-Methyl-3-Chloro-4-Metoxyphenyl)-Anthranilic Acid; Telmisartan; Telmisartan Glucuronide; thiomethyl-conjugate-acetaminophen; Tolcapone; Tolcapone N-Acetyl Amino Metabolite; Tolcapone N-Acetyl Amino Glucuronide; Tolcapone Amine Derivative; Tolcapone Amine Glucuronide; Tolcapone 3-Beta-D-Glucuronide; Tempol 1-O-Glucuronide And 4-O-Glucoside; Tempol 4-O-Glucoside; Tempol 4-O-Glucuronide; Tempol Hydroxylamine; thiomethyl-sulphoxide-acetaminophen-glucuronide; uracil; Uridine; L-valine; Xanthine; aldehydo-D-xylose; Zinc.

Boundary reactions, cytosol, both ways: Produced biomass; Sulfur; Thiocarboxy-[ThiS protein].

Genes: 469588.3.peg.1197, 469588.3.peg.1202, 469588.3.peg.1285, 469588.3.peg.1362, 469588.3.peg.2853, 469588.3.peg.1426, 469588.3.peg.1434, 469588.3.peg.195, 469588.3.peg.1952, 469588.3.peg.2162, 469588.3.peg.2227, 469588.3.peg.2379, 469588.3.peg.2429, 469588.3.peg.3145, 469588.3.peg.3466, 469588.3.peg.3468, 469588.3.peg.4478, 469588.3.peg.3799, 469588.3.peg.3962, 469588.3.peg.40, 469588.3.peg.4540, 469588.3.peg.644, 469588.3.peg.748, 469588.3.peg.846, 469588.3.peg.885, 469588.3.peg.971, 469588.3.peg.1090, 469588.3.peg.1405, 469588.3.peg.1406, 469588.3.peg.1407, 469588.3.peg.1466, 469588.3.peg.1569, 469588.3.peg.1918, 469588.3.peg.194, 469588.3.peg.2091, 469588.3.peg.2140, 469588.3.peg.2350, 469588.3.peg.2361, 469588.3.peg.2362, 469588.3.peg.2389, 469588.3.peg.2763, 469588.3.peg.2765, 469588.3.peg.2766, 469588.3.peg.277, 469588.3.peg.3040, 469588.3.peg.3081, 469588.3.peg.3089, 469588.3.peg.3100, 469588.3.peg.3101, 469588.3.peg.3102, 469588.3.peg.3167, 469588.3.peg.3216, 469588.3.peg.3564, 469588.3.peg.3565, 469588.3.peg.3566, 469588.3.peg.3626, 469588.3.peg.412, 469588.3.peg.4135, 469588.3.peg.4212, 469588.3.peg.4311, 469588.3.peg.4332, 469588.3.peg.4526, 469588.3.peg.513, 469588.3.peg.689, 469588.3.peg.745, 469588.3.peg.836, 469588.3.peg.889, 469588.3.peg.893, 469588.3.peg.900, 469588.3.peg.901, 469588.3.peg.902, 469588.3.peg.906, 469588.3.peg.907, 469588.3.peg.909, 469588.3.peg.910, 469588.3.peg.911, 469588.3.peg.912, 469588.3.peg.913, 469588.3.peg.914, 469588.3.peg.915, 469588.3.peg.916, 469588.3.peg.917, 469588.3.peg.918, 469588.3.peg.919, 469588.3.peg.920, 469588.3.peg.921, 469588.3.peg.922, 469588.3.peg.923, 469588.3.peg.924, 469588.3.peg.925, 469588.3.peg.926, 469588.3.peg.927, 469588.3.peg.928, 469588.3.peg.929, 469588.3.peg.933, 469588.3.peg.934, 469588.3.peg.935, 469588.3.peg.936, 469588.3.peg.938, 469588.3.peg.1201, 469588.3.peg.1660, 469588.3.peg.213, 469588.3.peg.3736, 469588.3.peg.415, 469588.3.peg.903, 469588.3.peg.904, 469588.3.peg.937

Subsystem: Exchange/demand reaction